AGORA2 Helicobacter pylori GAM121Aii, a genome-scale metabolic model of Helicobacter pylori GAM121Aii: subsystems with one or two reactions
Reactions are grouped by the subsystem they have in other AGORA2 strains.

- 2-Chloro-cis,cis-muconate + H+ <=> Hydrochloric Acid + trans-4-Carboxymethylenebut-2-en-4-olide in the cytoplasm. 2-chloro-2,5-dihydro-5-oxofuran-2-acetate lyase (decyclizing), encoded by WP_001939808.1 or WP_001939986.1.
- 2-Chloro-2,5-dihydro-5-oxofuran-2-acetate <=> 3-Chloro-cis,cis-muconate + H+ in the cytoplasm. (2R)-2-chloro-2,5-dihydro-5-oxofuran-2-acetate lyase (ring-opening), encoded by WP_001939808.1 or WP_001939986.1.
Subsystem: Chlorocyclohexane and chlorobenzene degradation

- 2-Dehydro-3-deoxy-L-pentonate => 2,5-Dioxopentanoate + H2O in the cytoplasm. 2-Dehydro-3-deoxy-L-arabinonate hydro-lyase (EC 4.2.1.43), encoded by HMPREF1402_RS05900 or WP_001939434.1.
Subsystem: Ascorbate and aldarate metabolism

- 2-Hydroxymuconate <=> 4-Oxalocrotonate in the cytoplasm. 4-oxalocrotonate tautomerase (EC 5.3.2.6), encoded by HMPREF1402_RS06500.
Subsystem: Benzoate degradation

- 2-Oxoglutarate + H+ + NADH <=> 2-hydroxyglutarate + NAD+ in the cytoplasm. 2-hydroxyglutarate dehydrogenase (EC 1.1.99.2), encoded by WP_001939531.1 or HMPREF1402_RS02840.
Subsystem: Butanoate metabolism

- ATP + Dimethylallyl diphosphate + H+ <=> Isopentenyladenosine-5-triphosphate + Diphosphate in the cytoplasm. 2-Isopentenyl-diphosphate:ATP delta2-isopentenyltransferase, encoded by HMPREF1402_RS03720 or WP_001939138.1.
- ADP + Dimethylallyl diphosphate + H+ <=> Isopnetenyladenosine-5-diphosphate + Diphosphate in the cytoplasm. 2-Isopentenyl-diphosphate:ADP delta2-isopentenyltransferase, encoded by WP_001939138.1 or HMPREF1402_RS03720.
Subsystem: Zeatin biosynthesis

- 3-hydroxypropanoyl-CoA(4-) <=> H2O + acryloyl-CoA(4-) in the cytoplasm. 3-Hydroxypropionyl-CoA hydro-lyase, encoded by WP_001939771.1 or HMPREF1402_RS08355.
Subsystem: Carbon fixation pathways in prokaryotes

- 4-hydroxybenzoate + H+ <=> CO2 + Phenol in the cytoplasm. 4 hydroxybenzoate carboxy lyase phenol forming, encoded by WP_000226214.1.
- Benzamide + H2O => benzoate + Ammonium in the cytoplasm. Acylamide aminohydrolase (EC 3.5.1.4), encoded by HMPREF1402_RS04960.
Subsystem: Aminobenzoate degradation

- Apigenin 7-O-beta-D-glucoside + UDP-apiose <=> Apigenin 7-O-[beta-D-apiosyl-(1->2)-beta-D-glucoside] + H+ + UDP in the cytoplasm. UDP-apiose:apigenin 7-O-beta-D-glucoside 2-O-beta-D-apiofuranosyltransferase, encoded by HMPREF1402_RS05025.
Subsystem: Plant polysaccharide degradation

- Acetyl-CoA + cortisol <=> CoA + Hydrocortisone acetate in the cytoplasm. Acetyl-CoA:cortisol O-acetyltransferase, encoded by WP_000886345.1.
Subsystem: Steroid metabolism

- Biuret + H2O <=> Allophanate + Ammonium in the cytoplasm. biuret amidohydrolase, encoded by WP_001185851.1 or HMPREF1402_RS10010.
- Biuret + H2O + H+ <=> CO2 + Ammonium + Urea in the cytoplasm. Biuret amidohydrolase, encoded by HMPREF1402_RS10010 or WP_001185851.1.
Subsystem: Atrazine degradation

- Benzamide [extracellular] <=> Benzamide [periplasm]. Benzamide diffusion extracellular to periplasm, no gene assigned.
Subsystem: Transport, extracellular

- (3S)-Citryl-CoA <=> Acetyl-CoA + H+ + Oxaloacetate in the cytoplasm. (3S)-citryl-CoA oxaloacetate-lyase (acetyl-CoA-forming), encoded by HMPREF1402_RS04965 or WP_033704873.1.
Subsystem: C5-branched dibasic acid metabolism

- 2 Ferrocytochrome C + Hydrogen peroxide + 2 H+ => 2 Ferricytochrome c + 2 H2O in the cytoplasm. Cytochrome c peroxidase (EC 1.11.1.5), encoded by WP_025453853.1.
- H2O + Diphosphate => H+ + 2 phosphate in the cytoplasm. Inorganic Diphosphatase (EC 3.6.1.1), encoded by WP_001047375.1 or HMPREF1402_RS08070.
Subsystem: Oxidative phosphorylation

- (R)-5-Diphosphomevalonate + ATP => ADP + CO2 + Isopentenyl diphosphate + phosphate in the cytoplasm. Diphosphomevalonate Decarboxylase, Cytosol, encoded by WP_025452072.1.
- Farnesyl diphosphate <=> alpha-Farnesene + Diphosphate in the cytoplasm. (2E,6E)-farnesyl-diphosphate diphosphate-lyase(alpha-farnesene-forming), encoded by WP_001940047.1 or HMPREF1402_RS10335.
Subsystem: Squalene and cholesterol synthesis

- alpha,beta-Dihydroxyethyl-ThDP + formaldehyde <=> glycerone + H+ + Thiamine diphosphate in the cytoplasm. alpha,beta-Dihydroxyethyl-TPP:formaldehyde glycolaldehydetransferase, encoded by WP_025453785.1.
- formaldehyde + D-xylulose 5-phosphate(2-) <=> glycerone + Glyceraldehyde 3-phosphate in the cytoplasm. D-Xylulose-5-phosphate:formaldehyde glycolaldehydetransferase, encoded by WP_025453785.1.
Subsystem: Methane metabolism

- Glycodeoxycholic Acid + H2O => deoxycholic acid + Glycine + H+ in the periplasm. Glycodeoxycholate hydrolysis by bile salt hydrolase (EC 3.5.1.24), periplasmatic, no gene assigned.
- H2O + Taurodeoxycholic acid => deoxycholic acid + Taurine in the periplasm. Taurodeoxycholate hydrolysis by bile salt hydrolase (EC 3.5.1.24), periplasmatic, no gene assigned.
Subsystem: Bile acid metabolism

- L-Glutamyl-tRNA(Glu) + H+ + NADPH => L-Glutamate 1-semialdehyde + NADP+ + tRNA (Glu) in the cytoplasm. glutamyl-tRNA reductase (EC 1.2.1.70), encoded by WP_001939339.1 or HMPREF1402_RS05235.
- ATP + L-glutamate + tRNA (Glu) => AMP + L-Glutamyl-tRNA(Glu) + Diphosphate in the cytoplasm. Glutamyl-tRNA synthetase (EC 6.1.1.17), encoded by HMPREF1402_RS04195.
Subsystem: tRNA Charging

- H2O + NAD+ + trans-Citral <=> Geranic acid + 2 H+ + NADH in the cytoplasm. geranial:NAD+ oxidoreductase, encoded by WP_001939153.1 or HMPREF1402_RS03950.
Subsystem: Geraniol degradation

- H2O + sphingomyelin betaine => choline phosphate(1-) + N-acylsphingosine + H+ in the cytoplasm. Sphingomyelin Phosphodiesterase (EC 3.1.4.12), encoded by HMPREF1402_RS02880.
Subsystem: Sphingolipid metabolism

- H2O + selenomethionine <=> 2-Oxobutanoate + Methaneselenol + Ammonium in the cytoplasm. Cystathionine Gamma-Lyase (EC 4.4.1.1), encoded by 1159030.3.559.peg.
- Selenohomocysteine + L-serine => H2O + Selenocystathionine in the cytoplasm. Selanocystathionine Beta-Synthase (EC 4.2.1.22), encoded by HMPREF1402_RS02895.
Subsystem: Selenoamino acid metabolism

- L-cysteate(1-) + H+ => CO2 + Taurine in the cytoplasm. 3-Sulfoalanine Carboxy-Lyase (EC 4.1.1.15, 4.1.1.29), encoded by HMPREF1402_RS06565 or WP_001158585.1.
- L-arginine + Taurine <=> Ornithine + Taurocyamine in the cytoplasm. L-arginine:taurine amidinotransferase, encoded by HMPREF1402_RS09260 or WP_001939894.1.
Subsystem: Taurine and hypotaurine metabolism

- Protein serine <=> [Protein]-D-serine in the cytoplasm. [Protein]-L-serine epimerase, encoded by HMPREF1402_RS07725 or WP_001939689.1.
- ATP + Protein histidine => ADP + H+ + Protein N-pros-phosphohistidine in the cytoplasm. ATP:protein-L-histidine N(pi)-phosphotransferase, encoded by HMPREF1402_RS06925 or WP_025453347.1.
Subsystem: Histone phosphorylation

- cis-2-Methyl-5-isopropylhexa-2,5-dienal + H2O + NAD+ <=> cis-2-Methyl-5-isopropylhexa-2,5-dienoic acid + 2 H+ + NADH in the cytoplasm. cis-2-Methyl-5-isopropylhexa-2,5-dienal dehydrogenase, encoded by WP_001939153.1 or HMPREF1402_RS03950.
- H2O + NAD+ + trans-2-Methyl-5-isopropylhexa-2,5-dienal <=> 2 H+ + NADH + trans-2-Methyl-5-isopropylhexa-2,5-dienoic acid in the cytoplasm. trans-2-Methyl-5-isopropylhexa-2,5-dienal dehydrogenase, encoded by HMPREF1402_RS03950 or WP_001939153.1.
Subsystem: Limonene and pinene degradation

- 2-Methylnaphthalene + Fumarate => Naphthyl-2-methyl-succinic acid in the cytoplasm. Spore photoproduct lyase (EC 4.1.99.-), encoded by WP_001924833.1.
Subsystem: Naphthalene degradation

- (Z)-Phenylacetaldehyde oxime <=> Benzyl cyanide + H2O in the cytoplasm. (Z)-phenylacetaldehyde-oxime hydro-lyase, encoded by WP_001939947.1 or HMPREF1402_RS09630.
Subsystem: Cyanoamino acid metabolism

- 2 Sucrose <=> 1F-beta-D-Fructosylsucrose + D-glucose in the cytoplasm. Sucrose:sucrose 1F-beta-D-fructosyltransferase, encoded by WP_000559391.1.
Subsystem: Starch and sucrose metabolism

- S-Adenosyl-L-methionine + Phospholipid olefinic fatty acid <=> S-Adenosyl-L-homocysteine + H+ + Phospholipid methylene fatty acid in the cytoplasm. S-Adenosyl-L-methionine:unsaturated-phospholipid methyltransferase, encoded by HMPREF1402_RS09320.
Subsystem: Isoquinoline alkaloid biosynthesis

- H2O + Peptide-L-methionine + Oxidized thioredoxin <=> Peptide-L-methionine (R)-S-oxide + Reduced thioredoxin in the cytoplasm. Peptide-methionine thioredoxin-disulfide S-oxidoreductase, encoded by HMPREF1402_RS05315 or WP_000866636.1.
Subsystem: Others

- N-[(R)-pantothenoyl]-L-cysteinate + ATP <=> N-((R)-4-Phosphopantothenoyl)-L-cysteine + ADP + H+ in the cytoplasm. ATP:Pantothenate 4-Phosphotransferase (EC 2.7.1.33), encoded by WP_001939823.1.
Subsystem: CoA catabolism

- NAD+ + 5beta-cholestane-3alpha,7alpha,26-triol <=> H+ + NADH + 3alpha,7alpha-dihydroxy-5beta-cholestan-26-al in the cytoplasm. Alcohol Dehydrogenase Bile Acid Biosynthesis, encoded by HMPREF1402_RS02985 or HMPREF1402_RS08375.
Subsystem: Bile acid synthesis